Valine, leucine and isoleucine degradation in an organism or community that the file does not name
Subsystem of 2014_09_19_dead (marichards/methanococcus), a genome-scale metabolic model of an organism or community that the file does not name. It holds 3 reactions and 1 gene.
The model file names no subsystems; reactions are grouped by the subsystem or pathway that their identifiers have in BiGG, VMH, KEGG or MetaCyc, so a group may be only a fragment of its pathway.

reaction | equation | compartment | EC | gene rule | PMID
rxn00806_c0: L-Leucine:2-oxoglutarate aminotransferase | 2-Oxoglutarate + L-Leucine <=> L-Glutamate + 4MOP | cytosol | 2.6.1.42, 2.6.1.6, 2.6.1.67 | mmp0132 | -
rxn01575_c0: L-Isoleucine:2-oxoglutarate aminotransferase | 2-Oxoglutarate + L-Isoleucine <=> L-Glutamate + 3MOP | cytosol | 2.6.1.42 | mmp0132 | -
rxn00903_c0: L-Valine:2-oxoglutarate aminotransferase | 2-Oxoglutarate + L-Valine <=> 3-Methyl-2-oxobutanoate + L-Glutamate | cytosol | 2.6.1.42, 2.6.1.6 | mmp0132 | -